De Novo Triacylglycerol Biosynthesis TG(14:1(9Z)/18:1(11Z)/18:1(11Z)) (SMP0095855, PW096878)

Organism: Drosophila melanogaster
Category: Metabolic

Reactions
1. NADH + Dihydroxyacetone phosphate + Hydrogen Ion => NAD + Glycerol 3-phosphate; catalyst: Glycerol-3-phosphate dehydrogenase [NAD(+)], cytoplasmic (Gpdh)
2. Myristoleoyl-CoA + Glycerol 3-phosphate => Coenzyme A + LPA(14:1(9Z)/0:0); catalyst: BcDNA.GH07066 (mino)
3. Transport: LPA(14:1(9Z)/0:0) [Mitochondrial Outer Membrane] => LPA(14:1(9Z)/0:0) [Endoplasmic Reticulum Membrane]
4. LPA(14:1(9Z)/0:0) + cis-Vaccenoyl-CoA => Coenzyme A + PA(14:1(9Z)/18:1(11Z)); catalyst: 1-acyl-sn-glycerol-3-phosphate acyltransferase (Agpat1)
5. Water + PA(14:1(9Z)/18:1(11Z)) => DG(14:1(9Z)/18:1(11Z)/0:0) + Phosphate; catalyst: Phosphatidate phosphatase (wun)
6. DG(14:1(9Z)/18:1(11Z)/0:0) + cis-Vaccenoyl-CoA => Coenzyme A + TG(14:1(9Z)/18:1(11Z)/18:1(11Z)); catalyst: O-acyltransferase (CG8112)

Linked pathways
Glycolysis via Dihydroxyacetone phosphate

Proteins
Putative phosphatidate phosphatase (wun, Q9V576); BcDNA.GH07066 (mino, Q9Y137); O-acyltransferase (CG8112, Q8MYW9); 1-acyl-sn-glycerol-3-phosphate acyltransferase (Agpat1, Q9VYJ4); Glycerol-3-phosphate dehydrogenase [NAD(+)], cytoplasmic (Gpdh, Q9VML0)

Metabolites
Coenzyme A; DG(14:1(9Z)/18:1(11Z)/0:0); Dihydroxyacetone phosphate; Glycerol 3-phosphate; Hydrogen Ion; LPA(14:1(9Z)/0:0); Myristoleoyl-CoA; NAD; NADH; PA(14:1(9Z)/18:1(11Z)); Phosphate; TG(14:1(9Z)/18:1(11Z)/18:1(11Z)); Water; cis-Vaccenoyl-CoA

Description
A triglyceride (TG, triacylglycerol, TAG, or triacylglyceride) is an ester derived from glycerol and three fatty acids. Triglycerides are the main constituents of body fat in humans and other animals, as well as vegetable fat (Wikipedia). De novo biosynthesis of triglycerides is also known as the phosphatidic acid pathway. All membrane-localized enzymes are coloured dark green in the image. First, dihydroxyacetone phosphate (or glycerone phosphate) from glycolysis is used by the cytoplasmic enzyme glycerol-3-phosphate dehydrogenase [NAD(+)] to synthesize sn-glycerol 3-phosphate. Second, the mitochondrial outer membrane enzyme glycerol-3-phosphate acyltransferase esterifies an acyl-group to the sn-1 position of sn-glycerol 3-phosphate to form 1-acyl-sn-glycerol 3-phosphate (lysophosphatidic acid or LPA). The next three steps are localized to the endoplasmic reticulum membrane. The enzyme 1-acyl-sn-glycerol-3-phosphate acyltransferase converts LPA into phosphatidic acid (1,2-diacyl-sn-glycerol 3-phosphate) by esterifying an acyl-group to the sn-2 position of the glycerol backbone. Next, phosphatidate phosphatase catalyzes the conversion of phosphatidic acid into diacylglycerol. Last, the enzyme diacylglycerol O-acyltransferase synthesizes triacylglycerol from diacylglycerol and a fatty acyl-CoA.

References
PMID 8944226, PMID 21676256